Kluyvera_ascorbata_ATCC_33433 (opencobra/cobratoolbox): Glycerophospholipid metabolism (part 2 of 2)
Organism: Kluyvera ascorbata ATCC 33433
226 reactions and 31 genes.

119. Phospholipase A1 (phosphatidylethanolamine, n-C18:1)
   H2O + phosphatidylethanolamine (dioctadec-11-enoyl, n-C18:1) => 2-Acyl-sn-glycero-3-phosphoethanolamine (n-C18:1) + H+ + octadecenoate (n-C18:1)  (cytosol)
   Genes: g.241367.CDS.2700

120. Lysophospholipase L2 (2-acylglycerophosphoethanolamine, n-C18:1)
   2-Acyl-sn-glycero-3-phosphoethanolamine (n-C18:1) + H2O => sn-Glycero-3-phosphoethanolamine + H+ + octadecenoate (n-C18:1)  (cytosol)
   Genes: g.241367.CDS.4286 or g.241367.CDS.2294

121. Phospholipase A2 (phosphatidylethanolamine, n-C18:1)
   H2O + phosphatidylethanolamine (dioctadec-11-enoyl, n-C18:1) => 1-Acyl-sn-glycero-3-phosphoethanolamine (n-C18:1) + H+ + octadecenoate (n-C18:1)  (cytosol)
   Genes: g.241367.CDS.2700

122. Lysophospholipase L1 (2-acylglycerophosphoethanolamine, n-C18:1)
   1-Acyl-sn-glycero-3-phosphoethanolamine (n-C18:1) + H2O => sn-Glycero-3-phosphoethanolamine + H+ + octadecenoate (n-C18:1)  (cytosol)
   Genes: g.241367.CDS.4286 or g.241367.CDS.2294

123. Phospholipase A1 (phosphatidate, n-C18:1)
   H2O + 1,2-dioctadec-11-enoyl-sn-glycerol 3-phosphate => 2-octadec-11-enoyl-sn-glycerol 3-phosphate + octadecenoate (n-C18:1)  (cytosol)
   Genes: g.241367.CDS.2700

124. Lysophospholipase L2 (2-acylglycerophosphotidate, n-C18:1)
   2-octadec-11-enoyl-sn-glycerol 3-phosphate + H2O => Glycerol 3-phosphate + 2 H+ + octadecenoate (n-C18:1)  (cytosol)
   Genes: g.241367.CDS.4286 or g.241367.CDS.2294

125. anteisopentadecanoyl-glycerol-3-phosphate O-acyltransferase
   fa4coa,Anteiso-C15:0 CoA Anteisopentadecanoyl-CoA + Glycerol 3-phosphate + H+ => 1-anteisopentadecanoyl-sn-glycerol 3-phosphate (12-methyl-tetradecanoyl, anteiso-C15) + CoA  (cytosol)
   Genes: g.241367.CDS.4255 or (g.241367.CDS.2964 and g.241367.CDS.1106)

126. anteisopentadecanoyl-1-acylglycerol-3-phosphate O-acyltransferase
   1-anteisopentadecanoyl-sn-glycerol 3-phosphate (12-methyl-tetradecanoyl, anteiso-C15) + fa4coa,Anteiso-C15:0 CoA Anteisopentadecanoyl-CoA => CoA + H+ + 1,2-dianteisopentadecanoyl-sn-glycerol 3-phosphate (12-methyl-tetradecanoyl, anteiso-C15)  (cytosol)
   Genes: g.241367.CDS.672 or g.241367.CDS.4313

127. anteisopentadecanoyl-phosphatidate cytidylyltransferase
   CTP + H+ + 1,2-dianteisopentadecanoyl-sn-glycerol 3-phosphate (12-methyl-tetradecanoyl, anteiso-C15) => CDP-1,2-dianteisopentadecanoylglycerol (12-methyl-tetradecanoyl, anteiso-C15) + Diphosphate  (cytosol)
   Genes: g.241367.CDS.833

128. anteisopentadecanoyl-CDPdiacylglycerolsn-glycerol-3-phosphate 3-phosphatidyltransferase
   CDP-1,2-dianteisopentadecanoylglycerol (12-methyl-tetradecanoyl, anteiso-C15) + Glycerol 3-phosphate => CMP + H+ + Phosphatidylglycerophosphate (12-methyl-tetradecanoyl, anteiso-C15)  (cytosol)
   Genes: g.241367.CDS.2039

129. anteisopentadecanoyl-Phosphatidylglycerophosphate phosphohydrolase
   H2O + Phosphatidylglycerophosphate (12-methyl-tetradecanoyl, anteiso-C15) => Phosphatidylglycerol (12-methyl-tetradecanoyl, anteiso-C15) + phosphate  (cytosol)
   Genes: g.241367.CDS.2402 or g.241367.CDS.3812

130. anteisopentadecanoyl-CDPdiacylglycerol-serine O-phosphatidyltransferase
   CDP-1,2-dianteisopentadecanoylglycerol (12-methyl-tetradecanoyl, anteiso-C15) + L-serine => CMP + H+ + Phosphatidylserine (12-methyl-tetradecanoyl, anteiso-C15)  (cytosol)
   Genes: g.241367.CDS.1576

131. anteisopentadecanoyl-phosphatidylserine decarboxylase
   H+ + Phosphatidylserine (12-methyl-tetradecanoyl, anteiso-C15) => CO2 + Phosphatidylethanolamine (12-methyl-tetradecanoyl, anteiso-C15)  (cytosol)
   Genes: g.241367.CDS.2098

132. anteisoheptadecanoyl-glycerol-3-phosphate O-acyltransferase
   fa12coa,Anteiso-C17:0 CoA Anteisoheptadecanoyl-CoA + Glycerol 3-phosphate => 1-anteisoheptadecanoyl-sn-glycerol 3-phosphate (14-methyl-hexadecanoyl, anteiso-C17) + CoA  (cytosol)
   Genes: g.241367.CDS.4255 or (g.241367.CDS.2964 and g.241367.CDS.1106)

133. anteisoheptadecanoyl-1-acylglycerol-3-phosphate O-acyltransferase
   1-anteisoheptadecanoyl-sn-glycerol 3-phosphate (14-methyl-hexadecanoyl, anteiso-C17) + fa12coa,Anteiso-C17:0 CoA Anteisoheptadecanoyl-CoA => CoA + 1,2-dianteisoheptadecanoyl-sn-glycerol 3-phosphate (14-methyl-hexadecanoyl, anteiso-C17)  (cytosol)
   Genes: g.241367.CDS.672 or g.241367.CDS.4313

134. anteisoheptadecanoyl-phosphatidate cytidylyltransferase
   CTP + H+ + 1,2-dianteisoheptadecanoyl-sn-glycerol 3-phosphate (14-methyl-hexadecanoyl, anteiso-C17) => CDP-1,2-dianteisoheptadecanoylglycerol (14-methyl-hexadecanoyl, anteiso-C17) + Diphosphate  (cytosol)
   Genes: g.241367.CDS.833

135. anteisoheptadecanoyl-CDPdiacylglycerolsn-glycerol-3-phosphate 3-phosphatidyltransferase
   CDP-1,2-dianteisoheptadecanoylglycerol (14-methyl-hexadecanoyl, anteiso-C17) + Glycerol 3-phosphate => CMP + H+ + Phosphatidylglycerophosphate (14-methyl-hexadecanoyl, anteiso-C17)  (cytosol)
   Genes: g.241367.CDS.2039

136. anteisoheptadecanoyl-Phosphatidylglycerophosphate phosphohydrolase
   H2O + Phosphatidylglycerophosphate (14-methyl-hexadecanoyl, anteiso-C17) => Phosphatidylglycerol (14-methyl-hexadecanoyl, anteiso-C17) + phosphate  (cytosol)
   Genes: g.241367.CDS.2402 or g.241367.CDS.3812

137. anteisoheptadecanoyl-CDPdiacylglycerol-serine O-phosphatidyltransferase
   CDP-1,2-dianteisoheptadecanoylglycerol (14-methyl-hexadecanoyl, anteiso-C17) + L-serine => CMP + H+ + Phosphatidylserine (14-methyl-hexadecanoyl, anteiso-C17)  (cytosol)
   Genes: g.241367.CDS.1576

138. anteisoheptadecanoyl-phosphatidylserine decarboxylase
   H+ + Phosphatidylserine (14-methyl-hexadecanoyl, anteiso-C17) => CO2 + Phosphatidylethanolamine (14-methyl-hexadecanoyl, anteiso-C17)  (cytosol)
   Genes: g.241367.CDS.2098

139. isotetradecanoyl-glycerol-3-phosphate O-acyltransferase
   Glycerol 3-phosphate + H+ + fa1coa,Iso-C14:0 CoA Isotetradecanoyl-CoA => 1-isotetradecanoyl-sn-glycerol 3-phosphate (12-methyl-tridecanoyl, iso-C14) + CoA  (cytosol)
   Genes: g.241367.CDS.4255 or (g.241367.CDS.1106 and g.241367.CDS.2964)

140. isotetradecanoyl-1-acylglycerol-3-phosphate O-acyltransferase
   1-isotetradecanoyl-sn-glycerol 3-phosphate (12-methyl-tridecanoyl, iso-C14) + fa1coa,Iso-C14:0 CoA Isotetradecanoyl-CoA => CoA + H+ + 1,2-diisotetradecanoyl-sn-glycerol 3-phosphate (12-methyl-tridecanoyl, iso-C14)  (cytosol)
   Genes: g.241367.CDS.4313 or g.241367.CDS.672

141. isotetradecanoyl-phosphatidate cytidylyltransferase
   CTP + H+ + 1,2-diisotetradecanoyl-sn-glycerol 3-phosphate (12-methyl-tridecanoyl, iso-C14) => CDP-1,2-diisotetradecanoylglycerol (12-methyl-tridecanoyl, iso-C14) + Diphosphate  (cytosol)
   Genes: g.241367.CDS.833

142. isotetradecanoyl-CDPdiacylglycerolsn-glycerol-3-phosphate 3-phosphatidyltransferase
   CDP-1,2-diisotetradecanoylglycerol (12-methyl-tridecanoyl, iso-C14) + Glycerol 3-phosphate => CMP + H+ + Phosphatidylglycerophosphate (12-methyltridecanoyl, iso-C14)  (cytosol)
   Genes: g.241367.CDS.2039

143. isotetradecanoyl-Phosphatidylglycerophosphate phosphohydrolase
   H2O + Phosphatidylglycerophosphate (12-methyltridecanoyl, iso-C14) => Phosphatidylglycerol (12-methyltridecanoyl, iso-C14) + phosphate  (cytosol)
   Genes: g.241367.CDS.2402 or g.241367.CDS.3812

144. isotetradecanoyl-CDPdiacylglycerol-serine O-phosphatidyltransferase
   CDP-1,2-diisotetradecanoylglycerol (12-methyl-tridecanoyl, iso-C14) + L-serine => CMP + H+ + Phosphatidylserine (12-methyl-tridecanoyl, iso-C14)  (cytosol)
   Genes: g.241367.CDS.1576

145. isotetradecanoyl-phosphatidylserine decarboxylase
   H+ + Phosphatidylserine (12-methyl-tridecanoyl, iso-C14) => CO2 + Phosphatidylethanolamine (12-methyl-tridecanoyl, iso-C14)  (cytosol)
   Genes: g.241367.CDS.2098

146. isopentadecanoyl-glycerol-3-phosphate O-acyltransferase
   Glycerol 3-phosphate + H+ + fa3coa,Iso-C15:0 CoA Isopentadecanoyl-CoA => 1-isopentadecanoyl-sn-glycerol 3-phosphate (13-methyl-tetradecanoyl, iso-C15) + CoA  (cytosol)
   Genes: g.241367.CDS.4255 or (g.241367.CDS.1106 and g.241367.CDS.2964)

147. isopentadecanoyl-1-acylglycerol-3-phosphate O-acyltransferase
   1-isopentadecanoyl-sn-glycerol 3-phosphate (13-methyl-tetradecanoyl, iso-C15) + fa3coa,Iso-C15:0 CoA Isopentadecanoyl-CoA => CoA + H+ + 1,2-diisopentadecanoyl-sn-glycerol 3-phosphate (13-methyl-tetradecanoyl, iso-C15)  (cytosol)
   Genes: g.241367.CDS.672 or g.241367.CDS.4313

148. isopentadecanoyl-phosphatidate cytidylyltransferase
   CTP + H+ + 1,2-diisopentadecanoyl-sn-glycerol 3-phosphate (13-methyl-tetradecanoyl, iso-C15) => CDP-1,2-diisopentadecanoylglycerol (13-methyl-tetradecanoyl, iso-C15) + Diphosphate  (cytosol)
   Genes: g.241367.CDS.833

149. isopentadecanoyl-CDPdiacylglycerolsn-glycerol-3-phosphate 3-phosphatidyltransferase
   CDP-1,2-diisopentadecanoylglycerol (13-methyl-tetradecanoyl, iso-C15) + Glycerol 3-phosphate => CMP + H+ + Phosphatidylglycerophosphate (13-methyltetradecanoyl, iso-C15)  (cytosol)
   Genes: g.241367.CDS.2039

150. isopentadecanoyl-Phosphatidylglycerophosphate phosphohydrolase
   H2O + Phosphatidylglycerophosphate (13-methyltetradecanoyl, iso-C15) => Phosphatidylglycerol (13-methyltetradecanoyl, iso-C15) + phosphate  (cytosol)
   Genes: g.241367.CDS.2402 or g.241367.CDS.3812

151. isopentadecanoyl-CDPdiacylglycerol-serine O-phosphatidyltransferase
   CDP-1,2-diisopentadecanoylglycerol (13-methyl-tetradecanoyl, iso-C15) + L-serine => CMP + H+ + Phosphatidylserine (13-methyl-tetradecanoyl, iso-C15)  (cytosol)
   Genes: g.241367.CDS.1576

152. isopentadecanoyl-phosphatidylserine decarboxylase
   H+ + Phosphatidylserine (13-methyl-tetradecanoyl, iso-C15) => CO2 + Phosphatidylethanolamine (13-methyl-tetradecanoyl, iso-C15)  (cytosol)
   Genes: g.241367.CDS.2098

153. isohexadecanoyl-glycerol-3-phosphate O-acyltransferase
   Glycerol 3-phosphate + H+ + fa6coa,Iso-C16:0 CoA Isohexadecanoyl-CoA => 1-isohexadecanoyl-sn-glycerol 3-phosphate (14-methyl-pentadecanoyl, iso-C16) + CoA  (cytosol)
   Genes: g.241367.CDS.4255 or (g.241367.CDS.1106 and g.241367.CDS.2964)

154. isohexadecanoyl-1-acylglycerol-3-phosphate O-acyltransferase
   1-isohexadecanoyl-sn-glycerol 3-phosphate (14-methyl-pentadecanoyl, iso-C16) + fa6coa,Iso-C16:0 CoA Isohexadecanoyl-CoA => CoA + H+ + 1,2-diisohexadecanoyl-sn-glycerol 3-phosphate (14-methyl-pentadecanoyl, iso-C16)  (cytosol)
   Genes: g.241367.CDS.4313 or g.241367.CDS.672

155. isohexadecanoyl-phosphatidate cytidylyltransferase
   CTP + H+ + 1,2-diisohexadecanoyl-sn-glycerol 3-phosphate (14-methyl-pentadecanoyl, iso-C16) => CDP-1,2-diisohexadecanoylglycerol (14-methyl-pentadecanoyl, iso-C16) + Diphosphate  (cytosol)
   Genes: g.241367.CDS.833

156. isohexadecanoyl-CDPdiacylglycerolsn-glycerol-3-phosphate 3-phosphatidyltransferase
   CDP-1,2-diisohexadecanoylglycerol (14-methyl-pentadecanoyl, iso-C16) + Glycerol 3-phosphate => CMP + H+ + Phosphatidylglycerophosphate (14-methylpentadecanoyl, iso-C16)  (cytosol)
   Genes: g.241367.CDS.2039

157. isohexadecanoyl-Phosphatidylglycerophosphate phosphohydrolase
   H2O + Phosphatidylglycerophosphate (14-methylpentadecanoyl, iso-C16) => Phosphatidylglycerol (14-methylpentadecanoyl, iso-C16) + phosphate  (cytosol)
   Genes: g.241367.CDS.2402 or g.241367.CDS.3812

158. isohexadecanoyl-CDPdiacylglycerol-serine O-phosphatidyltransferase
   CDP-1,2-diisohexadecanoylglycerol (14-methyl-pentadecanoyl, iso-C16) + L-serine => CMP + H+ + Phosphatidylserine (14-methyl-pentadecanoyl, iso-C16)  (cytosol)
   Genes: g.241367.CDS.1576

159. isohexadecanoyl-phosphatidylserine decarboxylase
   H+ + Phosphatidylserine (14-methyl-pentadecanoyl, iso-C16) => CO2 + Phosphatidylethanolamine (14-methyl-pentadecanoyl, iso-C16)  (cytosol)
   Genes: g.241367.CDS.2098

160. isoheptadecanoyl-glycerol-3-phosphate O-acyltransferase
   Glycerol 3-phosphate + fa11coa, Iso-C17:0 CoA Isoheptadecanoyl-CoA => 1-isoheptadecanoyl-sn-glycerol 3-phosphate (15-methyl-hexadecanoyl, iso-C17) + CoA  (cytosol)
   Genes: g.241367.CDS.4255 or (g.241367.CDS.1106 and g.241367.CDS.2964)

161. isoheptadecanoyl-1-acylglycerol-3-phosphate O-acyltransferase
   1-isoheptadecanoyl-sn-glycerol 3-phosphate (15-methyl-hexadecanoyl, iso-C17) + fa11coa, Iso-C17:0 CoA Isoheptadecanoyl-CoA => CoA + 1,2-diisoheptadecanoyl-sn-glycerol 3-phosphate (15-methyl-hexadecanoyl, iso-C17)  (cytosol)
   Genes: g.241367.CDS.4313 or g.241367.CDS.672

162. isoheptadecanoyl-phosphatidate cytidylyltransferase
   CTP + H+ + 1,2-diisoheptadecanoyl-sn-glycerol 3-phosphate (15-methyl-hexadecanoyl, iso-C17) => CDP-1,2-diisoheptadecanoylglycerol (15-methyl-hexadecanoyl, iso-C17) + Diphosphate  (cytosol)
   Genes: g.241367.CDS.833

163. isoheptadecanoyl-CDPdiacylglycerolsn-glycerol-3-phosphate 3-phosphatidyltransferase
   CDP-1,2-diisoheptadecanoylglycerol (15-methyl-hexadecanoyl, iso-C17) + Glycerol 3-phosphate => CMP + H+ + Phosphatidylglycerophosphate (15-methyl-hexadecanoyl, iso-C17)  (cytosol)
   Genes: g.241367.CDS.2039

164. isoheptadecanoyl-Phosphatidylglycerophosphate phosphohydrolase
   H2O + Phosphatidylglycerophosphate (15-methyl-hexadecanoyl, iso-C17) => Phosphatidylglycerol (15-methyl-hexadecanoyl, iso-C17) + phosphate  (cytosol)
   Genes: g.241367.CDS.2402 or g.241367.CDS.3812

165. isoheptadecanoyl-CDPdiacylglycerol-serine O-phosphatidyltransferase
   CDP-1,2-diisoheptadecanoylglycerol (15-methyl-hexadecanoyl, iso-C17) + L-serine => CMP + H+ + Phosphatidylserine (15-methyl-hexadecanoyl, iso-C17)  (cytosol)
   Genes: g.241367.CDS.1576

166. isoheptadecanoyl-phosphatidylserine decarboxylase
   H+ + Phosphatidylserine (15-methyl-hexadecanoyl, iso-C17) => CO2 + Phosphatidylethanolamine (15-methyl-hexadecanoyl, iso-C17)  (cytosol)
   Genes: g.241367.CDS.2098

167. glycerol-3-phosphate dehydrogenase (ubiquinone-8)
   Glycerol 3-phosphate + Ubiquinone-8 => Dihydroxyacetone phosphate + Ubiquinol-8  (cytosol)
   Genes: g.241367.CDS.516 or (g.241367.CDS.1289 and g.241367.CDS.1850)

168. glycerol-3-phosphate dehydrogenase (menaquinone-8)
   Glycerol 3-phosphate + Menaquinone 8 => Dihydroxyacetone phosphate + Menaquinol 8  (cytosol)
   Genes: g.241367.CDS.516 or (g.241367.CDS.1850 and g.241367.CDS.1289)

169. glycerol-3-phosphate dehydrogenase (demethylmenaquinone-8), EC 1.1.99.5
   2-Demethylmenaquinone 8 + Glycerol 3-phosphate => 2-Demethylmenaquinol 8 + Dihydroxyacetone phosphate  (cytosol)
   Genes: g.241367.CDS.516 or (g.241367.CDS.1850 and g.241367.CDS.1289)

170. glycerol 3 phosphate dehydrogenase FAD irreversible
   FAD + Glycerol 3-phosphate => Dihydroxyacetone phosphate + FADH2  (cytosol)
   Genes: g.241367.CDS.1850 or g.241367.CDS.516 or g.241367.CDS.1289

171. Phospholipase A2 (phosphatidate, n-C18:1)
   H2O + 1,2-dioctadec-11-enoyl-sn-glycerol 3-phosphate => 1-octadec-11-enoyl-sn-glycerol 3-phosphate + H+ + octadecenoate (n-C18:1)  (cytosol)
   Genes: g.241367.CDS.2700

172. Lysophospholipase L1 (2-acylglycerophosphotidate, n-C18:1)
   1-octadec-11-enoyl-sn-glycerol 3-phosphate + H2O => Glycerol 3-phosphate + H+ + octadecenoate (n-C18:1)  (cytosol)
   Genes: g.241367.CDS.4286 or g.241367.CDS.2294

173. Phospholipase A2 (phosphatidate, n-C18:0)
   H2O + 1,2-dioctadecanoyl-sn-glycerol 3-phosphate => 1-octadecanoyl-sn-glycerol 3-phosphate + H+ + octadecanoate (n-C18:0)  (cytosol)
   Genes: g.241367.CDS.2700

174. 1-octadecanoyl-sn-glycerol 3-phosphate O-acyltransferase (n-C18:0), EC 2.3.1.51
   1-octadecanoyl-sn-glycerol 3-phosphate + Octadecanoyl-ACP (n-C18:0ACP) => acyl carrier protein + 1,2-dioctadecanoyl-sn-glycerol 3-phosphate  (cytosol)
   Genes: g.241367.CDS.4313 or g.241367.CDS.672

175. Lysophospholipase L1 (2-acylglycerophosphotidate, n-C18:0)
   1-octadecanoyl-sn-glycerol 3-phosphate + H2O => Glycerol 3-phosphate + H+ + octadecanoate (n-C18:0)  (cytosol)
   Genes: g.241367.CDS.4286 or g.241367.CDS.2294

176. Phospholipase A2 (phosphatidate, n-C16:1)
   H2O + 1,2-dihexadec-9-enoyl-sn-glycerol 3-phosphate => 1-hexadec-9-enoyl-sn-glycerol 3-phosphate + H+ + Hexadecenoate (n-C16:1)  (cytosol)
   Genes: g.241367.CDS.2700

177. Lysophospholipase L1 (2-acylglycerophosphotidate, n-C16:1)
   1-hexadec-9-enoyl-sn-glycerol 3-phosphate + H2O => Glycerol 3-phosphate + H+ + Hexadecenoate (n-C16:1)  (cytosol)
   Genes: g.241367.CDS.4286 or g.241367.CDS.2294

178. Phospholipase A2 (phosphatidate, n-C16:0)
   H2O + 1,2-dihexadecanoyl-sn-glycerol 3-phosphate => 1-hexadecanoyl-sn-glycerol 3-phosphate + H+ + Hexadecanoate (n-C16:0)  (cytosol)
   Genes: g.241367.CDS.2700

179. 1-hexadecanoyl-sn-glycerol 3-phosphate O-acyltransferase (n-C16:0), EC 2.3.1.51
   1-hexadecanoyl-sn-glycerol 3-phosphate + Palmitoyl-ACP (n-C16:0ACP) => acyl carrier protein + 1,2-dihexadecanoyl-sn-glycerol 3-phosphate  (cytosol)
   Genes: g.241367.CDS.4313 or g.241367.CDS.672

180. Lysophospholipase L1 (2-acylglycerophosphotidate, n-C16:0)
   1-hexadecanoyl-sn-glycerol 3-phosphate + H2O => Glycerol 3-phosphate + H+ + Hexadecanoate (n-C16:0)  (cytosol)
   Genes: g.241367.CDS.4286 or g.241367.CDS.2294

181. Phospholipase A2 (phosphatidylethanolamine, n-C14:1)
   H2O + phosphatidylethanolamine (ditetradec-7-enoyl, n-C14:1) => 1-Acyl-sn-glycero-3-phosphoethanolamine (n-C14:1) + H+ + tetradecenoate (n-C14:1)  (cytosol)
   Genes: g.241367.CDS.2700

182. Lysophospholipase L1 (2-acylglycerophosphoethanolamine, n-C14:1)
   1-Acyl-sn-glycero-3-phosphoethanolamine (n-C14:1) + H2O => sn-Glycero-3-phosphoethanolamine + H+ + tetradecenoate (n-C14:1)  (cytosol)
   Genes: g.241367.CDS.4286 or g.241367.CDS.2294

183. Phospholipase A1 (phosphatidate, n-C14:1)
   H2O + 1,2-ditetradec-7-enoyl-sn-glycerol 3-phosphate => 2-tetradec-7-enoyl-sn-glycerol 3-phosphate + tetradecenoate (n-C14:1)  (cytosol)
   Genes: g.241367.CDS.2700

184. Lysophospholipase L2 (2-acylglycerophosphotidate, n-C14:1), EC 3.1.1.5
   2-tetradec-7-enoyl-sn-glycerol 3-phosphate + H2O => Glycerol 3-phosphate + 2 H+ + tetradecenoate (n-C14:1)  (cytosol)
   Genes: g.241367.CDS.4286 or g.241367.CDS.2294

185. Phospholipase A2 (phosphatidate, n-C14:1)
   H2O + 1,2-ditetradec-7-enoyl-sn-glycerol 3-phosphate => 1-tetradec-7-enoyl-sn-glycerol 3-phosphate + H+ + tetradecenoate (n-C14:1)  (cytosol)
   Genes: g.241367.CDS.2700

186. Lysophospholipase L1 (2-acylglycerophosphotidate, n-C14:1)
   1-tetradec-7-enoyl-sn-glycerol 3-phosphate + H2O => Glycerol 3-phosphate + H+ + tetradecenoate (n-C14:1)  (cytosol)
   Genes: g.241367.CDS.4286 or g.241367.CDS.2294

187. Phospholipase A2 (phosphatidate, n-C14:0)
   H2O + 1,2-ditetradecanoyl-sn-glycerol 3-phosphate => 1-tetradecanoyl-sn-glycerol 3-phosphate + H+ + tetradecanoate (n-C14:0)  (cytosol)
   Genes: g.241367.CDS.2700

188. Lysophospholipase L1 (2-acylglycerophosphotidate, n-C14:0)
   1-tetradecanoyl-sn-glycerol 3-phosphate + H2O => Glycerol 3-phosphate + H+ + tetradecanoate (n-C14:0)  (cytosol)
   Genes: g.241367.CDS.4286 or g.241367.CDS.2294

189. Phospholipase A2 (phosphatidylglycerol, n-C12:0)
   H2O + Phosphatidylglycerol (didodecanoyl, n-C12:0) => 1-Acyl-sn-glycero-3-phosphoglycerol (n-C12:0) + laurate + H+  (cytosol)
   Genes: g.241367.CDS.2700

190. Lysophospholipase L1 (2-acylglycerophosphoglycerol, n-C12:0)
   1-Acyl-sn-glycero-3-phosphoglycerol (n-C12:0) + H2O => laurate + Glycerophosphoglycerol + H+  (cytosol)
   Genes: g.241367.CDS.4286 or g.241367.CDS.2294

191. Phosphatidylserine syntase (n-C12:0), EC 2.7.8.8
   CDP-1,2-didodecanoylglycerol + L-serine => CMP + H+ + phosphatidylserine (didodecanoyl, n-C12:0)  (cytosol)
   Genes: g.241367.CDS.1576

192. Phosphatidylserine decarboxylase (n-C12:0), EC 4.1.1.65
   H+ + phosphatidylserine (didodecanoyl, n-C12:0) => CO2 + phosphatidylethanolamine (didodecanoyl, n-C12:0)  (cytosol)
   Genes: g.241367.CDS.2098

193. Phospholipase A1 (phosphatidylethanolamine, n-C12:0)
   H2O + phosphatidylethanolamine (didodecanoyl, n-C12:0) => 2-Acyl-sn-glycero-3-phosphoethanolamine (n-C12:0) + laurate + H+  (cytosol)
   Genes: g.241367.CDS.2700

194. Lysophospholipase L2 (2-acylglycerophosphoethanolamine, n-C12:0)
   2-Acyl-sn-glycero-3-phosphoethanolamine (n-C12:0) + H2O => laurate + sn-Glycero-3-phosphoethanolamine + H+  (cytosol)
   Genes: g.241367.CDS.4286 or g.241367.CDS.2294

195. Phospholipase A2 (phosphatidylethanolamine, n-C12:0)
   H2O + phosphatidylethanolamine (didodecanoyl, n-C12:0) => 1-Acyl-sn-glycero-3-phosphoethanolamine (n-C12:0) + laurate + H+  (cytosol)
   Genes: g.241367.CDS.2700

196. Lysophospholipase L1 (2-acylglycerophosphoethanolamine, n-C12:0)
   1-Acyl-sn-glycero-3-phosphoethanolamine (n-C12:0) + H2O => laurate + sn-Glycero-3-phosphoethanolamine + H+  (cytosol)
   Genes: g.241367.CDS.4286 or g.241367.CDS.2294

197. Phospholipase A1 (phosphatidate, n-C12:0)
   H2O + 1,2-didodecanoyl-sn-glycerol 3-phosphate => 2-dodecanoyl-sn-glycerol 3-phosphate + laurate  (cytosol)
   Genes: g.241367.CDS.2700

198. Lysophospholipase L2 (2-acylglycerophosphotidate, n-C12:0), EC 3.1.1.5
   2-dodecanoyl-sn-glycerol 3-phosphate + H2O => laurate + Glycerol 3-phosphate + 2 H+  (cytosol)
   Genes: g.241367.CDS.4286 or g.241367.CDS.2294

199. Phospholipase A2 (phosphatidate, n-C12:0)
   H2O + 1,2-didodecanoyl-sn-glycerol 3-phosphate => 1-acyl-sn-glycerol 3-phosphate(2-) + laurate + H+  (cytosol)
   Genes: g.241367.CDS.2700

200. Lysophospholipase L1 (2-acylglycerophosphotidate, n-C12:0)
   1-acyl-sn-glycerol 3-phosphate(2-) + H2O => laurate + Glycerol 3-phosphate + H+  (cytosol)
   Genes: g.241367.CDS.4286 or g.241367.CDS.2294

201. Phospholipase A1 (phosphatidylglycerol, n-C14:0)
   H2O + Phosphatidylglycerol (ditetradecanoyl, n-C14:0) => 2-Acyl-sn-glycero-3-phosphoglycerol (n-C14:0) + H+ + tetradecanoate (n-C14:0)  (cytosol)
   Genes: g.241367.CDS.2700

202. Lysophospholipase L2 (2-acylglycerophosphoglycerol, n-C14:0)
   2-Acyl-sn-glycero-3-phosphoglycerol (n-C14:0) + H2O => Glycerophosphoglycerol + H+ + tetradecanoate (n-C14:0)  (cytosol)
   Genes: g.241367.CDS.4286 or g.241367.CDS.2294

203. Phospholipase A2 (phosphatidylglycerol, n-C14:0)
   H2O + Phosphatidylglycerol (ditetradecanoyl, n-C14:0) => 1-Acyl-sn-glycero-3-phosphoglycerol (n-C14:0) + H+ + tetradecanoate (n-C14:0)  (cytosol)
   Genes: g.241367.CDS.2700

204. Lysophospholipase L1 (2-acylglycerophosphoglycerol, n-C14:0)
   1-Acyl-sn-glycero-3-phosphoglycerol (n-C14:0) + H2O => Glycerophosphoglycerol + H+ + tetradecanoate (n-C14:0)  (cytosol)
   Genes: g.241367.CDS.4286 or g.241367.CDS.2294

205. Phosphatidylserine syntase (n-C14:0)
   CDP-1,2-ditetradecanoylglycerol + L-serine => CMP + H+ + phosphatidylserine (ditetradecanoyl, n-C14:0)  (cytosol)
   Genes: g.241367.CDS.1576

206. Phosphatidylserine decarboxylase (n-C14:0)
   H+ + phosphatidylserine (ditetradecanoyl, n-C14:0) => CO2 + phosphatidylethanolamine (ditetradecanoyl, n-C14:0)  (cytosol)
   Genes: g.241367.CDS.2098

207. Phospholipase A1 (phosphatidylethanolamine, n-C14:0)
   H2O + phosphatidylethanolamine (ditetradecanoyl, n-C14:0) => 2-Acyl-sn-glycero-3-phosphoethanolamine (n-C14:0) + H+ + tetradecanoate (n-C14:0)  (cytosol)
   Genes: g.241367.CDS.2700

208. Lysophospholipase L2 (2-acylglycerophosphoethanolamine, n-C14:0)
   2-Acyl-sn-glycero-3-phosphoethanolamine (n-C14:0) + H2O => sn-Glycero-3-phosphoethanolamine + H+ + tetradecanoate (n-C14:0)  (cytosol)
   Genes: g.241367.CDS.4286 or g.241367.CDS.2294

209. Phospholipase A2 (phosphatidylethanolamine, n-C14:0)
   H2O + phosphatidylethanolamine (ditetradecanoyl, n-C14:0) => 1-Acyl-sn-glycero-3-phosphoethanolamine (n-C14:0) + H+ + tetradecanoate (n-C14:0)  (cytosol)
   Genes: g.241367.CDS.2700

210. Lysophospholipase L1 (2-acylglycerophosphoethanolamine, n-C14:0)
   1-Acyl-sn-glycero-3-phosphoethanolamine (n-C14:0) + H2O => sn-Glycero-3-phosphoethanolamine + H+ + tetradecanoate (n-C14:0)  (cytosol)
   Genes: g.241367.CDS.4286 or g.241367.CDS.2294

211. diacylglycerol kinase (n-C12:0)
   1,2-Diacyl-sn-glycerol (didodecanoyl, n-C12:0) + ATP => ADP + H+ + 1,2-didodecanoyl-sn-glycerol 3-phosphate  (cytosol)
   Genes: g.241367.CDS.4045

212. diacylglycerol kinase (n-C14:0)
   1,2-Diacyl-sn-glycerol (ditetradecanoyl, n-C14:0) + ATP => ADP + H+ + 1,2-ditetradecanoyl-sn-glycerol 3-phosphate  (cytosol)
   Genes: g.241367.CDS.4045

213. diacylglycerol kinase (n-C14:1)
   1,2-Diacyl-sn-glycerol (ditetradec-7-enoyl, n-C14:1) + ATP => ADP + H+ + 1,2-ditetradec-7-enoyl-sn-glycerol 3-phosphate  (cytosol)
   Genes: g.241367.CDS.4045

214. diacylglycerol kinase (n-C16:0), EC 2.7.1.107
   1,2-Diacyl-sn-glycerol (dihexadecanoyl, n-C16:0) + ATP => ADP + H+ + 1,2-dihexadecanoyl-sn-glycerol 3-phosphate  (cytosol)
   Genes: g.241367.CDS.4045

215. diacylglycerol kinase (n-C16:1)
   1,2-Diacyl-sn-glycerol (dihexadec-9-enoyl, n-C16:1) + ATP => ADP + H+ + 1,2-dihexadec-9-enoyl-sn-glycerol 3-phosphate  (cytosol)
   Genes: g.241367.CDS.4045

216. diacylglycerol kinase (n-C18:0)
   1,2-Diacyl-sn-glycerol (dioctadecanoyl, n-C18:0) + ATP => ADP + H+ + 1,2-dioctadecanoyl-sn-glycerol 3-phosphate  (cytosol)
   Genes: g.241367.CDS.4045

217. diacylglycerol kinase (n-C18:1)
   1,2-Diacyl-sn-glycerol (dioctadec-11-enoyl, n-C18:1) + ATP => ADP + H+ + 1,2-dioctadec-11-enoyl-sn-glycerol 3-phosphate  (cytosol)
   Genes: g.241367.CDS.4045

218. Glycerophosphodiester Phosphodiesterase (Glycerophosphocholine), EC 3.1.4.2, 3.1.4.46
   sn-Glycero-3-phosphocholine + H2O => Choline + Glycerol 3-phosphate + H+  (cytosol)
   Genes: g.241367.CDS.808

219. anteisoheptadecanoyl-Diacylglycerol kinase
   1,2-Dianteisoheptadecanoyl-sn-glycerol + ATP => ADP + H+ + 1,2-dianteisoheptadecanoyl-sn-glycerol 3-phosphate (14-methyl-hexadecanoyl, anteiso-C17)  (cytosol)
   Genes: g.241367.CDS.4045

220. anteisopentadecanoyl-Diacylglycerol kinase
   1,2-Dianteisopentadecanoyl-sn-glycerol + ATP => ADP + H+ + 1,2-dianteisopentadecanoyl-sn-glycerol 3-phosphate (12-methyl-tetradecanoyl, anteiso-C15)  (cytosol)
   Genes: g.241367.CDS.4045

221. isoheptadecanoyl-Diacylglycerol kinase
   1,2-Diisoheptadecanoyl-sn-glycerol + ATP => ADP + H+ + 1,2-diisoheptadecanoyl-sn-glycerol 3-phosphate (15-methyl-hexadecanoyl, iso-C17)  (cytosol)
   Genes: g.241367.CDS.4045

222. isohexadecanoyl-Diacylglycerol kinase
   1,2-Diisohexadecanoyl-sn-glycerol + ATP => ADP + H+ + 1,2-diisohexadecanoyl-sn-glycerol 3-phosphate (14-methyl-pentadecanoyl, iso-C16)  (cytosol)
   Genes: g.241367.CDS.4045

223. isopentadecanoyl-Diacylglycerol kinase
   1,2-Diisopentadecanoyl-sn-glycerol + ATP => ADP + H+ + 1,2-diisopentadecanoyl-sn-glycerol 3-phosphate (13-methyl-tetradecanoyl, iso-C15)  (cytosol)
   Genes: g.241367.CDS.4045

224. isotetradecanoyl-Diacylglycerol kinase
   1,2-Diisotetradecanoyl-sn-glycerol + ATP => ADP + H+ + 1,2-diisotetradecanoyl-sn-glycerol 3-phosphate (12-methyl-tridecanoyl, iso-C14)  (cytosol)
   Genes: g.241367.CDS.4045

225. Lysophospholipase L2 (2-acylglycerophosphoethanolamine, n-C18:0), EC 3.1.1.5
   2-Acyl-sn-glycero-3-phosphoethanolamine (n-C18:0) + H2O => sn-Glycero-3-phosphoethanolamine + H+ + octadecanoate (n-C18:0)  (cytosol)
   Genes: g.241367.CDS.4286 or g.241367.CDS.2294

226. Phosphoethanolamine Cytidyltransferase, EC 2.7.7.14
   CTP + O-phosphonatoethanaminium(1-) + H+ => CDP-ethanolamine(1-) + Diphosphate  (cytosol)
   Genes: g.241367.CDS.2254